Nitrogen metabolism in Bifidobacterium subtile
Subsystem of 77635.0 (lanl/friendlyNets), a genome-scale metabolic model of Bifidobacterium subtile. It holds 3 reactions and 1 gene.
The model file names no subsystems; reactions are grouped by the subsystem or pathway that their identifiers have in BiGG, VMH, KEGG or MetaCyc, so a group may be only a fragment of its pathway.

1. carbonate hydro-lyase (carbon-dioxide-forming), EC 4.2.1.1
   H+ + H2CO3 ⇌ H2O + CO2  (cytosol)
   Genes: QOL36377.1

2. carbamate hydro-lyase, EC 3.5.1.110, 4.2.1.104
   Carbamate + 2 H+ → CO2 + NH3  (cytosol)

3. ammonia:ferricytochrome-c oxidoreductase, EC 1.7.2.2
   6 Cytochrome c2+ + 8 H+ + Nitrite → 6 Cytochrome c3+ + 2 H2O + NH3  (cytosol)